One subsystem of Citrus_clementina_SEED_model (dengxiao01/model_contorl), a genome-scale metabolic model of Citrus x clementina: 9 reactions and 7 genes.
The model file names no subsystems; reactions are grouped by the subsystem or pathway that their identifiers have in BiGG, VMH, KEGG or MetaCyc, so a group may be only a fragment of its pathway.

reaction | equation | compartment | EC | gene rule | PMID
ATP:dephospho-CoA 3'-phosphotransferase | ATP + Dephospho-CoA -> ADP + CoA + H+ | peroxisome_0 | 2.7.1.24 | Ciclev10022066m | -
5 10 Methylenetetrahydrofolate 3 methyl 2 oxobutanoate hydroxymethyltransferase | H2O + 3-Methyl-2-oxobutanoate + 5-10-Methylenetetrahydrofolate <-> Tetrahydrofolate + 2-Dehydropantoate | cytosol_0 | 2.1.2.11 | Ciclev10020577m | -
Pantoate NADP plus 2 oxidoreductase | NADP + Pantoate <-> NADPH + H+ + 2-Dehydropantoate | cytosol_0 | 1.1.1.169 | unknown gene | -
5 10 Methylenetetrahydrofolate 3 methyl 2 oxobutanoate hydroxymethyltransferase m0 | H2O + 3-Methyl-2-oxobutanoate + 5-10-Methylenetetrahydrofolate <-> Tetrahydrofolate + 2-Dehydropantoate | mitochondria_0 | 2.1.2.11 | Ciclev10020577m | -
ATP:pantothenate 4'-phosphotransferase | ATP + PAN -> ADP + H+ + 4-phosphopantothenate | cytosol_0 | 2.7.1.33 | Ciclev10031717m or Ciclev10018751m | -
4 Phosphopantothenate L cysteine ligase | CTP + L-Cysteine + 4-phosphopantothenate -> PPi + CMP + 2 H+ + (R)-4'-Phosphopantothenoyl-L-cysteine | cytosol_0 | 6.3.2.5 | Ciclev10005436m | -
N-[(R)-4'-Phosphopantothenoyl]-L-cysteine carboxy-lyase | H+ + (R)-4'-Phosphopantothenoyl-L-cysteine -> CO2 + Phosphopantetheine | cytosol_0 | 4.1.1.36 | Ciclev10022229m | -
ATP:pantetheine-4'-phosphate adenylyltransferase | ATP + Phosphopantetheine <-> PPi + Dephospho-CoA | cytosol_0 | 2.7.7.3 | Ciclev10026600m | -
ATP:dephospho-CoA 3'-phosphotransferase | ATP + Dephospho-CoA -> ADP + CoA + H+ | cytosol_0 | 2.7.1.24 | Ciclev10022066m | -

Genes: Ciclev10022066m, Ciclev10020577m, Ciclev10026600m, Ciclev10022229m, Ciclev10005436m, Ciclev10031717m, Ciclev10018751m

Subsystem: Pantothenate and CoA biosynthesis